AGORA2 Streptococcus mutans TCI 169: Transport, extracellular
Organism: Streptococcus mutans TCI 169
141 reactions and 96 genes.

1. 4-aminobenzoic acid transport via proton symport
   4-Aminobenzoate [extracellular space] + H+ [extracellular space] → 4-Aminobenzoate [cytosol] + H+ [cytosol]

2. Acetaldehyde Reversible Transport
   Acetaldehyde [extracellular space] ⇌ Acetaldehyde [cytosol]

3. N-acetylglucosamine transport via proton symport irreversible
   N-acetyl-D-glucosamine [extracellular space] + H+ [extracellular space] → N-acetyl-D-glucosamine [cytosol] + H+ [cytosol]

4. N-Acetyl-D-glucosamine transport via PEP:Pyr PTS, EC 2.7.1.69
   N-acetyl-D-glucosamine [extracellular space] + Phosphoenolpyruvate [cytosol] → N-acetyl-D-glucosamine 6-phosphate(2-) [cytosol] + Pyruvate [cytosol]
   Genes: K91_RS0103055 and unknown genes

5. R acetoin diffusion
   (R)-Acetoin [extracellular space] ⇌ (R)-Acetoin [cytosol]

6. acetate transporter
   Acetate [extracellular space] ⇌ Acetate [cytosol]

7. adenine transport in via proton symport
   Adenine [extracellular space] + H+ [extracellular space] → Adenine [cytosol] + H+ [cytosol]

8. L-alanyl-L-aspartate transport via ABC system
   L-alanyl-L-aspartate [extracellular space] + ATP [cytosol] + H2O [cytosol] → ADP [cytosol] + L-alanyl-L-aspartate [cytosol] + H+ [cytosol] + phosphate [cytosol]
   Genes: K91_RS0101125 or K91_RS0101115 or K91_RS0101120 or K91_RS0101105

9. L-alanyl-L-glutamine transport via ABC system
   L-alanyl-L-glutamine [extracellular space] + ATP [cytosol] + H2O [cytosol] → ADP [cytosol] + L-alanyl-L-glutamine [cytosol] + H+ [cytosol] + phosphate [cytosol]
   Genes: K91_RS0101125 or K91_RS0101115 or K91_RS0101120 or K91_RS0101105

10. L-alanyl-L-glutamate transport via ABC system
   L-alanyl-L-glutamate [extracellular space] + ATP [cytosol] + H2O [cytosol] → ADP [cytosol] + L-alanyl-L-glutamate [cytosol] + H+ [cytosol] + phosphate [cytosol]
   Genes: K91_RS0101125 or K91_RS0101115 or K91_RS0101120 or K91_RS0101105

11. L-alanylglycine transport via ABC system
   L-alanylglycine [extracellular space] + ATP [cytosol] + H2O [cytosol] → ADP [cytosol] + L-alanylglycine [cytosol] + H+ [cytosol] + phosphate [cytosol]
   Genes: K91_RS0101125 or K91_RS0101115 or K91_RS0101120 or K91_RS0101105

12. L-alanyl-L-histidine transport via ABC system
   L-alanyl-L-histidine [extracellular space] + ATP [cytosol] + H2O [cytosol] → ADP [cytosol] + L-alanyl-L-histidine [cytosol] + H+ [cytosol] + phosphate [cytosol]
   Genes: K91_RS0101125 or K91_RS0101115 or K91_RS0101120 or K91_RS0101105

13. L-alanyl-L-leucine transport via ABC system
   L-alanyl-L-leucine [extracellular space] + ATP [cytosol] + H2O [cytosol] → ADP [cytosol] + L-alanyl-L-leucine [cytosol] + H+ [cytosol] + phosphate [cytosol]
   Genes: K91_RS0101125 or K91_RS0101115 or K91_RS0101120 or K91_RS0101105

14. L-alanyl-L-threonine transport via ABC system
   L-alanyl-L-threonine [extracellular space] + ATP [cytosol] + H2O [cytosol] → ADP [cytosol] + L-alanyl-L-threonine [cytosol] + H+ [cytosol] + phosphate [cytosol]
   Genes: K91_RS0101125 or K91_RS0101115 or K91_RS0101120 or K91_RS0101105

15. L-Alanine Reversible Transport via Proton Symport
   L-alanine [extracellular space] + H+ [extracellular space] ⇌ L-alanine [cytosol] + H+ [cytosol]

16. arbutin transport via PEP:Pyr PTS
   Arbutin [extracellular space] + Phosphoenolpyruvate [cytosol] → Arbutin 6-phosphate [cytosol] + Pyruvate [cytosol]
   Genes: K91_RS0103055 and K91_RS0104370 and K91_RS0104370 and unknown gene and K91_RS0104370

17. L-arabinose transport via ABC system, EC 3.6.3.17
   L-arabinose [extracellular space] + ATP [cytosol] + H2O [cytosol] → ADP [cytosol] + L-arabinose [cytosol] + H+ [cytosol] + phosphate [cytosol]
   Genes: (K91_RS0103965 and K91_RS0103960 and K91_RS0103955) or (K91_RS0107115 or K91_RS0103975)

18. L-arganine reversible transport via proton symport
   L-arginine [extracellular space] + H+ [extracellular space] ⇌ L-arginine [cytosol] + H+ [cytosol]

19. arsenobetaine transport in via ABC system
   Arsenobetaine [extracellular space] + ATP [cytosol] + H2O [cytosol] → ADP [cytosol] + Arsenobetaine [cytosol] + H+ [cytosol] + phosphate [cytosol]
   Genes: K91_RS0104790 and K91_RS0104795 and K91_RS0104790

20. L-aspartate reversible transport via proton symport
   L-aspartate [extracellular space] + H+ [extracellular space] ⇌ L-aspartate [cytosol] + H+ [cytosol]

21. Biotin transport via ABC system
   ATP [cytosol] + Biotin [extracellular space] + H2O [cytosol] → ADP [cytosol] + Biotin [cytosol] + H+ [cytosol] + phosphate [cytosol]
   Genes: K91_RS0108200

22. butanesulfonate transport via ABC system
   ATP [cytosol] + butanesulfonate [extracellular space] + H2O [cytosol] → ADP [cytosol] + butanesulfonate [cytosol] + H+ [cytosol] + phosphate [cytosol]
   Genes: K91_RS0102935 and unknown genes

23. Benzamide transport via proton symport
   Benzamide [extracellular space] + H+ [extracellular space] ⇌ Benzamide [cytosol] + H+ [cytosol]

24. beta-glucuronidase reaction product export Benzoate
   benzoate [cytosol] → benzoate [extracellular space]

25. Calcium transport via proton antiport, irreversible
   calcium(2+) [extracellular space] + H+ [cytosol] → calcium(2+) [cytosol] + H+ [extracellular space]

26. cadmium transport out via ABC system, EC 3.6.3.3, 3.6.3.46
   ATP [cytosol] + Cadmium [cytosol] + H2O [cytosol] → ADP [cytosol] + Cadmium [extracellular space] + H+ [cytosol] + phosphate [cytosol]
   Genes: K91_RS0109260

27. cellobiose transport via PEPPyr PTS
   cellobiose [extracellular space] + Phosphoenolpyruvate [cytosol] → 6-Phospho-beta-D-glucosyl-(1,4)-D-glucose [cytosol] + Pyruvate [cytosol]
   Genes: (K91_RS0107220 and K91_RS0107210) or K91_RS0107230

28. L-cysteinylglycine transport via ABC system
   ATP [cytosol] + L-cysteinylglycine [extracellular space] + H2O [cytosol] → ADP [cytosol] + L-cysteinylglycine [cytosol] + H+ [cytosol] + phosphate [cytosol]
   Genes: K91_RS0101125 or K91_RS0101115 or K91_RS0101120 or K91_RS0101105

29. choline transport via ABC system
   ATP [cytosol] + Choline [extracellular space] + H2O [cytosol] → ADP [cytosol] + Choline [cytosol] + H+ [cytosol] + phosphate [cytosol]
   Genes: K91_RS0109550 and K91_RS0109545 and K91_RS0109540 and K91_RS0109555

30. Choline ABC transport
   ATP [cytosol] + Choline sulfate [extracellular space] + H2O [cytosol] → ADP [cytosol] + Choline sulfate [cytosol] + H+ [cytosol] + phosphate [cytosol]
   Genes: K91_RS0109545 and K91_RS0109550 and K91_RS0109540 and K91_RS0109555

31. citrate transport in via proton symport
   Citrate [extracellular space] + H+ [extracellular space] → Citrate [cytosol] + H+ [cytosol]
   Genes: WP_002272029.1

32. CO2 Transporter via Diffusion
   CO2 [extracellular space] ⇌ CO2 [cytosol]

33. cobalt transport in/out via permease (no H+)
   Co2+ [cytosol] ⇌ Co2+ [extracellular space]
   Genes: K91_RS0108330

34. L-carnitine transport via ABC system
   ATP [cytosol] + L-Carnitine [extracellular space] + H2O [cytosol] → ADP [cytosol] + L-Carnitine [cytosol] + H+ [cytosol] + phosphate [cytosol]
   Genes: K91_RS0109550 and K91_RS0109545 and K91_RS0109540 and K91_RS0109555

35. Crotono-betaine ABC transport
   ATP [cytosol] + crotonobetaine [extracellular space] + H2O [cytosol] → ADP [cytosol] + crotonobetaine [cytosol] + H+ [cytosol] + phosphate [cytosol]
   Genes: K91_RS0104790 and K91_RS0104790 and K91_RS0104795

36. L-cysteine transport via ABC system, EC 3.6.3.21
   ATP [cytosol] + L-cysteine [extracellular space] + H2O [cytosol] → ADP [cytosol] + L-cysteine [cytosol] + H+ [cytosol] + phosphate [cytosol]
   Genes: K91_RS0108705 or K91_RS0102045

37. diacetyl transport out via proton antiport
   Diacetyl [cytosol] + H+ [extracellular space] → Diacetyl [extracellular space] + H+ [cytosol]

38. M-diaminopimelic acid ABC transport
   meso-2,6-Diaminoheptanedioate [extracellular space] + ATP [cytosol] + H2O [cytosol] → meso-2,6-Diaminoheptanedioate [cytosol] + ADP [cytosol] + H+ [cytosol] + phosphate [cytosol]

39. Gemcitabine (2,2-difluorodeoxycytidine) Purine nucleoside ABC transporter
   ATP [cytosol] + Gemcitabine [extracellular space] + H2O [cytosol] → ADP [cytosol] + Gemcitabine [cytosol] + H+ [cytosol] + phosphate [cytosol]
   Genes: 1074137.3.967_25.peg or 1074137.3.968_24.peg or 1074137.3.969_23.peg or 1074137.3.970_22.peg

40. 2,2-Difluorodeoxyuridine export
   2,2-Difluorodeoxyuridine [cytosol] → 2,2-Difluorodeoxyuridine [extracellular space]
   Genes: 1074137.3.967_25.peg or 1074137.3.968_24.peg or 1074137.3.969_23.peg or 1074137.3.970_22.peg

41. ethanesulfonate transport via ABC system
   ATP [cytosol] + ethanesulfonate [extracellular space] + H2O [cytosol] → ADP [cytosol] + ethanesulfonate [cytosol] + H+ [cytosol] + phosphate [cytosol]
   Genes: unknown genes and K91_RS0102935

42. ethanol reversible transport via proton symport
   Ethanol [extracellular space] + H+ [extracellular space] ⇌ Ethanol [cytosol] + H+ [cytosol]

43. iron (II) transport via ABC system
   ATP [cytosol] + Fe2+ [extracellular space] + H2O [cytosol] → ADP [cytosol] + Fe2+ [cytosol] + H+ [cytosol] + phosphate [cytosol]
   Genes: WP_002263563.1 or K91_RS0102565

44. iron (III) transport via ABC system, EC 3.6.3.30
   ATP [cytosol] + Fe3+ [extracellular space] + H2O [cytosol] → ADP [cytosol] + Fe3+ [cytosol] + H+ [cytosol] + phosphate [cytosol]

45. Ferrichrome transport via ABC module
   ATP [cytosol] + Ferrichrome [extracellular space] + H2O [cytosol] → ADP [cytosol] + Ferrichrome [cytosol] + H+ [cytosol] + phosphate [cytosol]
   Genes: unknown genes and K91_RS0104450

46. iron (III) dicitrate transport via ABC system
   ATP [cytosol] + 2 Citrate [extracellular space] + Fe3+ [extracellular space] + H2O [cytosol] → ADP [cytosol] + 2 Citrate [cytosol] + Fe3+ [cytosol] + H+ [cytosol] + phosphate [cytosol]
   Genes: K91_RS0104445

47. Folate transport via ECF transporter
   ATP [cytosol] + Folate [extracellular space] + H2O [cytosol] → ADP [cytosol] + Folate [cytosol] + H+ [cytosol] + phosphate [cytosol]

48. formate transport via diffusion
   Formate [extracellular space] ⇌ Formate [cytosol]

49. D-fructose transport via PEP:Pyr PTS
   D-Fructose [extracellular space] + Phosphoenolpyruvate [cytosol] → D-Fructose 1-phosphate [cytosol] + Pyruvate [cytosol]
   Genes: K91_RS0103055 and K91_RS0103925 and K91_RS0103925 and K91_RS0103925 and unknown gene

50. Transport of D-Fructose via Uniport
   D-Fructose [extracellular space] ⇌ D-Fructose [cytosol]

51. Galactitol transport via PEP:Pyr PTS
   galactitol [extracellular space] + Phosphoenolpyruvate [cytosol] → Galactitol 1-phosphate [cytosol] + Pyruvate [cytosol]
   Genes: unknown gene and K91_RS0103055 and unknown genes

52. D-galactose transport via ABC system, EC 3.6.3.17
   ATP [cytosol] + D-Galactose [extracellular space] + H2O [cytosol] → ADP [cytosol] + D-Galactose [cytosol] + H+ [cytosol] + phosphate [cytosol]

53. D-glucosamine transport via PEP:Pyr PTS
   D-Glucosamine [extracellular space] + Phosphoenolpyruvate [cytosol] → D-Glucosamine 6-phosphate [cytosol] + Pyruvate [cytosol]
   Genes: unknown gene and K91_RS0103055

54. gbbtn[c] ABC transport
   ATP [cytosol] + gamma-butyrobetaine [extracellular space] + H2O [cytosol] → ADP [cytosol] + gamma-butyrobetaine [cytosol] + H+ [cytosol] + phosphate [cytosol]
   Genes: K91_RS0104795 and K91_RS0104790 and K91_RS0104790

55. D-glucose transport via ABC system, EC 3.6.3.17
   ATP [cytosol] + D-glucose [extracellular space] + H2O [cytosol] → ADP [cytosol] + D-glucose [cytosol] + H+ [cytosol] + phosphate [cytosol]
   Genes: (K91_RS0103965 and K91_RS0103955 and K91_RS0103960) or (K91_RS0107115 or K91_RS0103975)

56. D-glucose transport via PEP:Pyr PTS
   D-glucose [extracellular space] + Phosphoenolpyruvate [cytosol] → D-Glucose 6-phosphate [cytosol] + Pyruvate [cytosol]
   Genes: unknown genes and K91_RS0103055) or (K91_RS0109210 and K91_RS0109210)

57. L-glutamine transport via ABC system, EC 3.6.3.21
   ATP [cytosol] + L-glutamine [extracellular space] + H2O [cytosol] → ADP [cytosol] + L-glutamine [cytosol] + H+ [cytosol] + phosphate [cytosol]
   Genes: (K91_RS0102555 or K91_RS0103615) and (K91_RS0103620 or K91_RS0104170 or K91_RS0104175) and K91_RS0103620

58. L-glutamate transport via proton symport, reversible
   L-glutamate [extracellular space] + H+ [extracellular space] ⇌ L-glutamate [cytosol] + H+ [cytosol]

59. Glycyl-L-asparagine transport via ABC system
   ATP [cytosol] + Glycyl-L-asparagine [extracellular space] + H2O [cytosol] → ADP [cytosol] + Glycyl-L-asparagine [cytosol] + H+ [cytosol] + phosphate [cytosol]
   Genes: K91_RS0101125 or K91_RS0101115 or K91_RS0101120 or K91_RS0101105

60. Glycyl-L-aspartate transport via ABC system
   ATP [cytosol] + Glycyl-L-aspartate [extracellular space] + H2O [cytosol] → ADP [cytosol] + Glycyl-L-aspartate [cytosol] + H+ [cytosol] + phosphate [cytosol]
   Genes: K91_RS0101125 or K91_RS0101115 or K91_RS0101120 or K91_RS0101105

61. Glycine betaine transport via ABC system
   ATP [cytosol] + glycine betaine [extracellular space] + H2O [cytosol] → ADP [cytosol] + glycine betaine [cytosol] + H+ [cytosol] + phosphate [cytosol]
   Genes: (K91_RS0104790 and K91_RS0104795 and K91_RS0104790) or K91_RS0104960 or K91_RS0104955 or K91_RS0104795

62. Gly-Cys ABC transporter
   ATP [cytosol] + Gly-Cys [extracellular space] + H2O [cytosol] → ADP [cytosol] + Gly-Cys [cytosol] + H+ [cytosol] + phosphate [cytosol]
   Genes: K91_RS0101125 or K91_RS0101115 or K91_RS0101120 or K91_RS0101105

63. Glycyl-L-glutamine transport via ABC system
   ATP [cytosol] + Glycyl-L-glutamine [extracellular space] + H2O [cytosol] → ADP [cytosol] + Glycyl-L-glutamine [cytosol] + H+ [cytosol] + phosphate [cytosol]
   Genes: K91_RS0101125 or K91_RS0101115 or K91_RS0101120 or K91_RS0101105

64. Glycyl-L-glutamate transport via ABC system
   ATP [cytosol] + Glycyl-L-glutamate [extracellular space] + H2O [cytosol] → ADP [cytosol] + Glycyl-L-glutamate [cytosol] + H+ [cytosol] + phosphate [cytosol]
   Genes: K91_RS0101125 or K91_RS0101115 or K91_RS0101120 or K91_RS0101105

65. Transport of Glycylleucine by the Apical Pept1 Amino Acid Transporters
   Glycylleucine [extracellular space] + H+ [extracellular space] → Glycylleucine [cytosol] + H+ [cytosol]
   Genes: K91_RS0101125 or K91_RS0101115 or K91_RS0101120 or K91_RS0101105

66. Glycyl-L-methionine transport via ABC system
   ATP [cytosol] + Glycyl-L-methionine [extracellular space] + H2O [cytosol] → ADP [cytosol] + Glycyl-L-methionine [cytosol] + H+ [cytosol] + phosphate [cytosol]
   Genes: K91_RS0101125 or K91_RS0101115 or K91_RS0101120 or K91_RS0101105

67. Glycyl-L-phenylalanine transport via ABC system
   ATP [cytosol] + Glycylphenylalanine [extracellular space] + H2O [cytosol] → ADP [cytosol] + Glycylphenylalanine [cytosol] + H+ [cytosol] + phosphate [cytosol]
   Genes: K91_RS0101125 or K91_RS0101115 or K91_RS0101120 or K91_RS0101105

68. Glycyl-L-proline transport via ABC system
   ATP [cytosol] + Glycylproline [extracellular space] + H2O [cytosol] → ADP [cytosol] + Glycylproline [cytosol] + H+ [cytosol] + phosphate [cytosol]
   Genes: K91_RS0101125 or K91_RS0101115 or K91_RS0101120 or K91_RS0101105

69. Glycyl-L-tyrosine transport via ABC system
   ATP [cytosol] + Glycyl-L-tyrosine [extracellular space] + H2O [cytosol] → ADP [cytosol] + Glycyl-L-tyrosine [cytosol] + H+ [cytosol] + phosphate [cytosol]
   Genes: K91_RS0101125 or K91_RS0101115 or K91_RS0101120 or K91_RS0101105

70. guanine transport in via proton symport
   Guanine [extracellular space] + H+ [extracellular space] → Guanine [cytosol] + H+ [cytosol]

71. H2O Transport via Diffusion
   H2O [extracellular space] ⇌ H2O [cytosol]

72. Heme transport via ABC system, EC 3.6.3.41
   ATP [cytosol] + H2O [cytosol] + Protoheme [extracellular space] → ADP [cytosol] + H+ [cytosol] + Protoheme [cytosol] + phosphate [cytosol]

73. hexanesulfonate transport via ABC system
   ATP [cytosol] + H2O [cytosol] + hexanesulfonate [extracellular space] → ADP [cytosol] + H+ [cytosol] + hexanesulfonate [cytosol] + phosphate [cytosol]
   Genes: unknown genes and K91_RS0102935

74. Mercury (Hg+2) ABC transporter
   ATP [cytosol] + H2O [cytosol] + Hg2+ [cytosol] → ADP [cytosol] + H+ [cytosol] + Hg2+ [extracellular space] + phosphate [cytosol]
   Genes: K91_RS0109260

75. L-histidine reversible transport via proton symport
   H+ [extracellular space] + L-histidine [extracellular space] ⇌ H+ [cytosol] + L-histidine [cytosol]

76. L-isoleucine transport via ABC system
   ATP [cytosol] + H2O [cytosol] + L-isoleucine [extracellular space] → ADP [cytosol] + H+ [cytosol] + L-isoleucine [cytosol] + phosphate [cytosol]
   Genes: K91_RS0107545 or K91_RS0107555 or K91_RS0107550 or K91_RS0107560

77. Inulin import through ABC transport system
   ATP [cytosol] + H2O [cytosol] + Chicory inulin [extracellular space] → ADP [cytosol] + H+ [cytosol] + Chicory inulin [cytosol] + phosphate [cytosol]

78. isethionate transport via ABC system
   ATP [cytosol] + H2O [cytosol] + Isethionic acid [extracellular space] → ADP [cytosol] + H+ [cytosol] + Isethionic acid [cytosol] + phosphate [cytosol]
   Genes: unknown genes and K91_RS0102935

79. Lactose transport via PEP:Pyr PTS, EC 2.8.3.1
   Lactose [extracellular space] + Phosphoenolpyruvate [cytosol] → Lactose 6-phosphate [cytosol] + Pyruvate [cytosol]
   Genes: K91_RS0106755 or K91_RS0106760 or K91_RS0106755

80. L-cysteate transport via ABC system
   L-cysteate(1-) [extracellular space] + ATP [cytosol] + H2O [cytosol] → L-cysteate(1-) [cytosol] + ADP [cytosol] + H+ [cytosol] + phosphate [cytosol]
   Genes: unknown genes and K91_RS0102935

81. L-leucine transport via ABC system
   ATP [cytosol] + H2O [cytosol] + L-leucine [extracellular space] → ADP [cytosol] + H+ [cytosol] + L-leucine [cytosol] + phosphate [cytosol]
   Genes: K91_RS0107545 or K91_RS0107555 or K91_RS0107550 or K91_RS0107560 or K91_RS0107565

82. L-lysine reversible transport via proton symport
   H+ [extracellular space] + L-lysine [extracellular space] ⇌ H+ [cytosol] + L-lysine [cytosol]

83. L-Lactate Reversible Transport via Proton Symport
   H+ [extracellular space] + L-lactate [extracellular space] ⇌ H+ [cytosol] + L-lactate [cytosol]

84. maltohexaose transport via ABC system
   ATP [cytosol] + H2O [cytosol] + Maltohexaose [extracellular space] → ADP [cytosol] + H+ [cytosol] + Maltohexaose [cytosol] + phosphate [cytosol]
   Genes: K91_RS0107105 or K91_RS0107110 or K91_RS0107100

85. Maltotriose transport via ABC system, EC 3.6.3
   ATP [cytosol] + H2O [cytosol] + maltotriose [extracellular space] → ADP [cytosol] + H+ [cytosol] + maltotriose [cytosol] + phosphate [cytosol]
   Genes: K91_RS0107105 and unknown gene and K91_RS0107110 and K91_RS0107100

86. maltose transport via ABC system, EC 3.6.3.19
   ATP [cytosol] + H2O [cytosol] + Maltose [extracellular space] → ADP [cytosol] + H+ [cytosol] + Maltose [cytosol] + phosphate [cytosol]
   Genes: (K91_RS0103955 and K91_RS0103960 and K91_RS0103965) or (K91_RS0107115 or K91_RS0103975) or (K91_RS0107100 and K91_RS0107110 and K91_RS0107105)

87. maltose transport via PEP:Pyr PTS
   Maltose [extracellular space] + Phosphoenolpyruvate [cytosol] → Maltose 6-phosphate [cytosol] + Pyruvate [cytosol]
   Genes: unknown gene and K91_RS0109210 and K91_RS0103055 and K91_RS0109210

88. mannotriose transport via ABC transporter
   ATP [cytosol] + H2O [cytosol] + mannotriose (beta-1,4) [extracellular space] → ADP [cytosol] + H+ [cytosol] + mannotriose (beta-1,4) [cytosol] + phosphate [cytosol]

89. mannose transport via ABC transporter
   ATP [cytosol] + H2O [cytosol] + D-Mannose [extracellular space] → ADP [cytosol] + H+ [cytosol] + D-Mannose [cytosol] + phosphate [cytosol]

90. D-mannose transport via PEP:Pyr PTS
   D-Mannose [extracellular space] + Phosphoenolpyruvate [cytosol] → D-Mannose 6-phosphate [cytosol] + Pyruvate [cytosol]
   Genes: K91_RS0108440 or (unknown gene and (K91_RS0108430 or K91_RS0100500) and K91_RS0103055 and K91_RS0108430 and K91_RS0108435)

91. melibiose transport via ABC system (import)
   ATP [cytosol] + H2O [cytosol] + Melibiose [extracellular space] → ADP [cytosol] + H+ [cytosol] + Melibiose [cytosol] + phosphate [cytosol]

92. L-methionyl-L-alanine transport via ABC system
   ATP [cytosol] + H2O [cytosol] + L-methionyl-L-alanine [extracellular space] → ADP [cytosol] + H+ [cytosol] + L-methionyl-L-alanine [cytosol] + phosphate [cytosol]
   Genes: K91_RS0101125 or K91_RS0101115 or K91_RS0101120 or K91_RS0101105

93. D-methionine transport via ABC system
   ATP [cytosol] + H2O [cytosol] + D-Methionine [extracellular space] → ADP [cytosol] + H+ [cytosol] + D-Methionine [cytosol] + phosphate [cytosol]
   Genes: K91_RS0108685 and K91_RS0108700 and unknown gene

94. L-methionine S-oxide transport via ABC system
   ATP [cytosol] + H2O [cytosol] + L-Methionine Sulfoxide [extracellular space] → ADP [cytosol] + H+ [cytosol] + L-Methionine Sulfoxide [cytosol] + phosphate [cytosol]
   Genes: K91_RS0108700 and unknown gene and K91_RS0108685

95. L-methionine R-oxide transport via ABC system
   ATP [cytosol] + H2O [cytosol] + L-methionine-R-sulfoxide [extracellular space] → ADP [cytosol] + H+ [cytosol] + L-methionine-R-sulfoxide [cytosol] + phosphate [cytosol]
   Genes: K91_RS0108685 and unknown gene and K91_RS0108700

96. L-methionine transport via ABC system
   ATP [cytosol] + H2O [cytosol] + L-methionine [extracellular space] → ADP [cytosol] + H+ [cytosol] + L-methionine [cytosol] + phosphate [cytosol]
   Genes: unknown gene and K91_RS0108700 and K91_RS0108685

97. Menaquinone secretion (menaquinone 7)
   Menaquinone 7 [extracellular space] → Menaquinone 7 [cytosol]

98. mannitol transport via PEP:Pyr PTS
   D-Mannitol [extracellular space] + Phosphoenolpyruvate [cytosol] → D-Mannitol 1-phosphate [cytosol] + Pyruvate [cytosol]
   Genes: unknown gene and K91_RS0105360 and K91_RS0105350 and K91_RS0105360 and K91_RS0103055

99. manganese transport via ABC system, EC 3.6.3.35
   ATP [cytosol] + H2O [cytosol] + Mn2+ [extracellular space] → ADP [cytosol] + H+ [cytosol] + Mn2+ [cytosol] + phosphate [cytosol]
   Genes: unknown gene and K91_RS0100875 and K91_RS0100870 and K91_RS0100865

100. manganese transport in via proton symport
   H+ [extracellular space] + Mn2+ [extracellular space] → H+ [cytosol] + Mn2+ [cytosol]
   Genes: K91_RS0103455

101. MOPS transport via ABC system
   ATP [cytosol] + H2O [cytosol] + 3-(n-Morpholino)Propanesulfonic Acid [extracellular space] → ADP [cytosol] + H+ [cytosol] + 3-(n-Morpholino)Propanesulfonic Acid [cytosol] + phosphate [cytosol]
   Genes: K91_RS0102935 and unknown genes

102. methanesulfonate transport via ABC system (periplasm)
   ATP [cytosol] + H2O [cytosol] + methanesulfonate [extracellular space] → ADP [cytosol] + H+ [cytosol] + methanesulfonate [cytosol] + phosphate [cytosol]
   Genes: unknown genes and K91_RS0102935

103. Nicotinamide transport by proton symport reversible
   H+ [cytosol] + Nicotinamide [cytosol] ⇌ H+ [extracellular space] + Nicotinamide [extracellular space]

104. Transport of Ammonium ion, EC 3.2.1.18
   Ammonium [extracellular space] ⇌ Ammonium [cytosol]

105. NMN permease
   NMN [extracellular space] → NMN [cytosol]
   Genes: K91_RS0104225

106. O2 transport in via diffusion
   O2 [extracellular space] → O2 [cytosol]

107. Lead (Pb+2) ABC transporter
   ATP [cytosol] + H2O [cytosol] + Lead [cytosol] → ADP [cytosol] + H+ [cytosol] + Lead [extracellular space] + phosphate [cytosol]
   Genes: K91_RS0109260

108. L-phenylalanine reversible transport via proton symport
   H+ [extracellular space] + L-phenylalanine [extracellular space] ⇌ H+ [cytosol] + L-phenylalanine [cytosol]

109. phosphate transport via ABC system, EC 3.6.3.27
   ATP [cytosol] + H2O [cytosol] + phosphate [extracellular space] → ADP [cytosol] + H+ [cytosol] + 2 phosphate [cytosol]
   Genes: K91_RS0105145 and K91_RS0105140 and K91_RS0105135 and (K91_RS0105125 or K91_RS0105130)

110. Pantothenate transport via ECF transporter
   ATP [cytosol] + H2O [cytosol] + (R)-Pantothenate [extracellular space] → ADP [cytosol] + H+ [cytosol] + phosphate [cytosol] + (R)-Pantothenate [cytosol]

111. L-proline transport via ABC system
   ATP [cytosol] + H2O [cytosol] + L-proline [extracellular space] → ADP [cytosol] + H+ [cytosol] + phosphate [cytosol] + L-proline [cytosol]
   Genes: K91_RS0104960 or K91_RS0104955

112. Putrescine-ABC transport, EC 3.6.3.31
   ATP [cytosol] + H2O [cytosol] + Putrescine [extracellular space] → ADP [cytosol] + H+ [cytosol] + phosphate [cytosol] + Putrescine [cytosol]
   Genes: unknown gene and K91_RS0104355 and K91_RS0104345 and K91_RS0104350 and unknown genes and K91_RS0104360

113. Pyridoxamine transport via ECF transporter
   ATP [cytosol] + H2O [cytosol] + Pyridoxamine [extracellular space] → ADP [cytosol] + H+ [cytosol] + phosphate [cytosol] + Pyridoxamine [cytosol]

114. raffinose transport via ABC system (import)
   ATP [cytosol] + H2O [cytosol] + Raffinose [extracellular space] → ADP [cytosol] + H+ [cytosol] + phosphate [cytosol] + Raffinose [cytosol]

115. riboflavin transport in via proton symport reversible
   H+ [extracellular space] + Riboflavin [extracellular space] ⇌ H+ [cytosol] + Riboflavin [cytosol]
   Genes: K91_RS0107715

116. salicin transport via PEP:Pyr PTS
   Phosphoenolpyruvate [cytosol] + Salicin [extracellular space] → Pyruvate [cytosol] + Salicin 6-phosphate [cytosol]
   Genes: K91_RS0103055 and K91_RS0104370 and K91_RS0104370 and unknown gene and K91_RS0104370

117. D sorbitol transport via PEPPyr PTS
   Phosphoenolpyruvate [cytosol] + D-glucitol [extracellular space] → Pyruvate [cytosol] + D-Sorbitol 6-phosphate [cytosol]
   Genes: K91_RS0101360 and K91_RS0101365 and unknown gene and K91_RS0101370 and K91_RS0103055

118. D sorbitol transport in via proton symport
   H+ [extracellular space] + D-glucitol [extracellular space] ⇌ H+ [cytosol] + D-glucitol [cytosol]

119. L-serine reversible transport via proton symport
   H+ [extracellular space] + L-serine [extracellular space] ⇌ H+ [cytosol] + L-serine [cytosol]

120. sulfate transport in via proton symport
   H+ [extracellular space] + sulfate [extracellular space] ⇌ H+ [cytosol] + sulfate [cytosol]

121. spermidine transport via ABC system, EC 3.6.3.31
   ATP [cytosol] + H2O [cytosol] + Spermidine [extracellular space] → ADP [cytosol] + H+ [cytosol] + phosphate [cytosol] + Spermidine [cytosol]
   Genes: K91_RS0104355 and K91_RS0104345 and K91_RS0104350 and unknown gene and K91_RS0104360 and unknown genes

122. stachyose transport via ABC system (import)
   ATP [cytosol] + H2O [cytosol] + Stachyose [extracellular space] → ADP [cytosol] + H+ [cytosol] + phosphate [cytosol] + Stachyose [cytosol]

123. Succinate transport via diffusion
   Succinate [cytosol] ⇌ Succinate [extracellular space]

124. sucrose transport via PEP:Pyr PTS, EC 2.7.1.69
   Phosphoenolpyruvate [cytosol] + Sucrose [extracellular space] → Pyruvate [cytosol] + Sucrose 6-phosphate [cytosol]
   Genes: unknown gene and K91_RS0108275 and K91_RS0103055 and K91_RS0108275

125. sulfoacetate transport via ABC system
   ATP [cytosol] + H2O [cytosol] + sulfoacetate [extracellular space] → ADP [cytosol] + H+ [cytosol] + phosphate [cytosol] + sulfoacetate [cytosol]
   Genes: K91_RS0102935 and unknown genes

126. taurine transport via ABC system, EC 3.6.3.36
   ATP [cytosol] + H2O [cytosol] + Taurine [extracellular space] → ADP [cytosol] + H+ [cytosol] + phosphate [cytosol] + Taurine [cytosol]
   Genes: unknown genes and K91_RS0102935

127. Thiamine Transport in via Proton Antiport
   H+ [cytosol] + Thiamin [extracellular space] ⇌ H+ [extracellular space] + Thiamin [cytosol]

128. L-threonine reversible transport via proton symport
   H+ [extracellular space] + L-threonine [extracellular space] ⇌ H+ [cytosol] + L-threonine [cytosol]

129. trehalose transport via PEP:Pyr PTS, EC 2.7.1.69
   Phosphoenolpyruvate [cytosol] + Trehalose [extracellular space] → Pyruvate [cytosol] + alpha,alpha-Trehalose 6-phosphate [cytosol]
   Genes: unknown gene and K91_RS0109175 and K91_RS0109175 and K91_RS0103055

130. L-tryptophan reversible transport via proton symport
   H+ [extracellular space] + L-tryptophan [extracellular space] ⇌ H+ [cytosol] + L-tryptophan [cytosol]

131. uracil transport in via proton symport reversible
   H+ [extracellular space] + uracil [extracellular space] ⇌ H+ [cytosol] + uracil [cytosol]
   Genes: K91_RS0103855

132. L-valine transport via ABC system
   ATP [cytosol] + H2O [cytosol] + L-valine [extracellular space] → ADP [cytosol] + H+ [cytosol] + phosphate [cytosol] + L-valine [cytosol]
   Genes: K91_RS0107545 or K91_RS0107555 or K91_RS0107550 or K91_RS0107560

133. D-xylitol transport via ABC system
   ATP [cytosol] + H2O [cytosol] + xylitol [extracellular space] → ADP [cytosol] + H+ [cytosol] + phosphate [cytosol] + xylitol [cytosol]

134. zinc transport via ABC system, EC 3.6.3.5
   ATP [cytosol] + H2O [cytosol] + Zinc [extracellular space] → ADP [cytosol] + H+ [cytosol] + phosphate [cytosol] + Zinc [cytosol]
   Genes: (K91_RS0101935 or K91_RS0108945) and unknown gene and K91_RS0108940

135. Major Facilitator(MFS) TCDB:2.A.1.14.6
   Chloride [extracellular space] ⇌ Chloride [cytosol]
   Genes: K91_RS0105865 or K91_RS0105870

136. Copper transport via ABC system, EC 3.6.3.4
   ATP [cytosol] + Cu2+ [extracellular space] + H2O [cytosol] → ADP [cytosol] + Cu2+ [cytosol] + H+ [cytosol] + phosphate [cytosol]
   Genes: WP_002263707.1 or K91_RS0101915 or K91_RS0109260

137. Copper export via ATPase, EC 3.6.3, 3.6.3.4
   ATP [cytosol] + Cu2+ [cytosol] + H2O [cytosol] → ADP [cytosol] + Cu2+ [extracellular space] + H+ [cytosol] + phosphate [cytosol]
   Genes: K91_RS0101915 or K91_RS0109260 or WP_002263707.1

138. potassium transport via uniport reversible (facilitated diffusion)
   potassium [extracellular space] ⇌ potassium [cytosol]

139. potassium proton antiporter irreversible
   H+ [extracellular space] + potassium [cytosol] → H+ [cytosol] + potassium [extracellular space]
   Genes: (K91_RS0107745 or I6L88_RS01230 [WP_002262565.1]) or (K91_RS0107740 or K91_RS0107075 or K91_RS0107070)

140. magnesium transport via ABC system, EC 3.6.3.2
   ATP [cytosol] + H2O [cytosol] + magnesium [extracellular space] → ADP [cytosol] + H+ [cytosol] + magnesium [cytosol] + phosphate [cytosol]

141. magnesium transport in/out via permease (no H+)
   magnesium [cytosol] ⇌ magnesium [extracellular space]
   Genes: I6L88_RS00540 [WP_002262667.1] or K91_RS0108330

Genes: K91_RS0103055, K91_RS0101125, K91_RS0101115, K91_RS0101120, K91_RS0101105, K91_RS0104370, K91_RS0103965, K91_RS0103960, K91_RS0103955, K91_RS0107115, K91_RS0103975, K91_RS0104790, K91_RS0104795, K91_RS0108200, K91_RS0102935, K91_RS0109260, K91_RS0107220, K91_RS0107210, K91_RS0107230, K91_RS0109550, K91_RS0109545, K91_RS0109540, K91_RS0109555, WP_002272029.1, K91_RS0108330, K91_RS0108705, K91_RS0102045, WP_002263707.1, K91_RS0101915, 1074137.3.967_25.peg, 1074137.3.968_24.peg, 1074137.3.969_23.peg, 1074137.3.970_22.peg, WP_002263563.1, K91_RS0102565, K91_RS0104450, K91_RS0104445, K91_RS0103925, K91_RS0109210, K91_RS0102555, K91_RS0103615, K91_RS0103620, K91_RS0104170, K91_RS0104175, K91_RS0104960, K91_RS0104955, K91_RS0107545, K91_RS0107555, K91_RS0107550, K91_RS0107560, K91_RS0107745, I6L88_RS01230, K91_RS0107740, K91_RS0107075, K91_RS0107070, K91_RS0106755, K91_RS0106760, K91_RS0107565, K91_RS0107105, K91_RS0107110, K91_RS0107100, K91_RS0108440, K91_RS0108430, K91_RS0100500, K91_RS0108435, K91_RS0108685, K91_RS0108700, I6L88_RS00540, K91_RS0105360, K91_RS0105350, K91_RS0100875, K91_RS0100870, K91_RS0100865, K91_RS0103455, K91_RS0104225, K91_RS0105145, K91_RS0105140, K91_RS0105135, K91_RS0105125, K91_RS0105130, K91_RS0104355, K91_RS0104345, K91_RS0104350, K91_RS0104360, K91_RS0107715, K91_RS0101360, K91_RS0101365, K91_RS0101370, K91_RS0108275, K91_RS0109175, K91_RS0103855, K91_RS0101935, K91_RS0108945, K91_RS0108940, K91_RS0105865, K91_RS0105870